# Diacylglycerol O-acyltransferase (Diacylglycerol O-acyltransferase 1, Dgat1, UniProt Q9Z2A7) (part 19 of 33)

Organism: Mus musculus

## Reactions catalysed
DG(20:3(5Z,8Z,11Z)/20:3(8Z,11Z,14Z)/0:0) + Nervonoyl-CoA => TG(20:3(5Z,8Z,11Z)/20:3(8Z,11Z,14Z)/24:1(15Z)) + Coenzyme A
DG(20:3(5Z,8Z,11Z)/20:4(5Z,8Z,11Z,14Z)/0:0) + Arachidonyl-CoA => TG(20:3(5Z,8Z,11Z)/20:4(5Z,8Z,11Z,14Z)/20:4(5Z,8Z,11Z,14Z)) + Coenzyme A
DG(20:3(5Z,8Z,11Z)/20:4(5Z,8Z,11Z,14Z)/0:0) + Eicosatetraenoyl-CoA => TG(20:3(5Z,8Z,11Z)/20:4(5Z,8Z,11Z,14Z)/20:4(8Z,11Z,14Z,17Z)) + Coenzyme A
DG(20:3(5Z,8Z,11Z)/20:4(5Z,8Z,11Z,14Z)/0:0) + Eicosapentaenoyl-CoA => TG(20:3(5Z,8Z,11Z)/20:4(5Z,8Z,11Z,14Z)/20:5(5Z,8Z,11Z,14Z,17Z)) + Coenzyme A
DG(20:3(5Z,8Z,11Z)/20:4(5Z,8Z,11Z,14Z)/0:0) + Docosanoyl-CoA => TG(20:3(5Z,8Z,11Z)/20:4(5Z,8Z,11Z,14Z)/22:0) + Coenzyme A
DG(20:3(5Z,8Z,11Z)/20:4(5Z,8Z,11Z,14Z)/0:0) + Erucoyl-CoA => TG(20:3(5Z,8Z,11Z)/20:4(5Z,8Z,11Z,14Z)/22:1(13Z)) + Coenzyme A
DG(20:3(5Z,8Z,11Z)/20:4(5Z,8Z,11Z,14Z)/0:0) + Docosadienoyl-CoA => TG(20:3(5Z,8Z,11Z)/20:4(5Z,8Z,11Z,14Z)/22:2(13Z,16Z)) + Coenzyme A
DG(20:3(5Z,8Z,11Z)/20:4(5Z,8Z,11Z,14Z)/0:0) + Adrenoyl-CoA => TG(20:3(5Z,8Z,11Z)/20:4(5Z,8Z,11Z,14Z)/22:4(7Z,10Z,13Z,16Z)) + Coenzyme A
DG(20:3(5Z,8Z,11Z)/20:4(5Z,8Z,11Z,14Z)/0:0) + Osbondoyl-CoA => TG(20:3(5Z,8Z,11Z)/20:4(5Z,8Z,11Z,14Z)/22:5(4Z,7Z,10Z,13Z,16Z)) + Coenzyme A
DG(20:3(5Z,8Z,11Z)/20:4(5Z,8Z,11Z,14Z)/0:0) + Clupanodonoyl-CoA => TG(20:3(5Z,8Z,11Z)/20:4(5Z,8Z,11Z,14Z)/22:5(7Z,10Z,13Z,16Z,19Z)) + Coenzyme A
DG(20:3(5Z,8Z,11Z)/20:4(5Z,8Z,11Z,14Z)/0:0) + Docosahexaenoyl-CoA => TG(20:3(5Z,8Z,11Z)/20:4(5Z,8Z,11Z,14Z)/22:6(4Z,7Z,10Z,13Z,16Z,19Z)) + Coenzyme A
DG(20:3(5Z,8Z,11Z)/20:4(5Z,8Z,11Z,14Z)/0:0) + Tetracosanoyl-CoA   => TG(20:3(5Z,8Z,11Z)/20:4(5Z,8Z,11Z,14Z)/24:0) + Coenzyme A
DG(20:3(5Z,8Z,11Z)/20:4(5Z,8Z,11Z,14Z)/0:0) + Nervonoyl-CoA => TG(20:3(5Z,8Z,11Z)/20:4(5Z,8Z,11Z,14Z)/24:1(15Z)) + Coenzyme A
DG(20:3(5Z,8Z,11Z)/20:4(8Z,11Z,14Z,17Z)/0:0) + Eicosatetraenoyl-CoA => TG(20:3(5Z,8Z,11Z)/20:4(8Z,11Z,14Z,17Z)/20:4(8Z,11Z,14Z,17Z)) + Coenzyme A
DG(20:3(5Z,8Z,11Z)/20:4(8Z,11Z,14Z,17Z)/0:0) + Eicosapentaenoyl-CoA => TG(20:3(5Z,8Z,11Z)/20:4(8Z,11Z,14Z,17Z)/20:5(5Z,8Z,11Z,14Z,17Z)) + Coenzyme A
DG(20:3(5Z,8Z,11Z)/20:4(8Z,11Z,14Z,17Z)/0:0) + Docosanoyl-CoA => TG(20:3(5Z,8Z,11Z)/20:4(8Z,11Z,14Z,17Z)/22:0) + Coenzyme A
DG(20:3(5Z,8Z,11Z)/20:4(8Z,11Z,14Z,17Z)/0:0) + Erucoyl-CoA => TG(20:3(5Z,8Z,11Z)/20:4(8Z,11Z,14Z,17Z)/22:1(13Z)) + Coenzyme A
DG(20:3(5Z,8Z,11Z)/20:4(8Z,11Z,14Z,17Z)/0:0) + Docosadienoyl-CoA => TG(20:3(5Z,8Z,11Z)/20:4(8Z,11Z,14Z,17Z)/22:2(13Z,16Z)) + Coenzyme A
DG(20:3(5Z,8Z,11Z)/20:4(8Z,11Z,14Z,17Z)/0:0) + Adrenoyl-CoA => TG(20:3(5Z,8Z,11Z)/20:4(8Z,11Z,14Z,17Z)/22:4(7Z,10Z,13Z,16Z)) + Coenzyme A
DG(20:3(5Z,8Z,11Z)/20:4(8Z,11Z,14Z,17Z)/0:0) + Osbondoyl-CoA => TG(20:3(5Z,8Z,11Z)/20:4(8Z,11Z,14Z,17Z)/22:5(4Z,7Z,10Z,13Z,16Z)) + Coenzyme A
DG(20:3(5Z,8Z,11Z)/20:4(8Z,11Z,14Z,17Z)/0:0) + Clupanodonoyl-CoA => TG(20:3(5Z,8Z,11Z)/20:4(8Z,11Z,14Z,17Z)/22:5(7Z,10Z,13Z,16Z,19Z)) + Coenzyme A
DG(20:3(5Z,8Z,11Z)/20:4(8Z,11Z,14Z,17Z)/0:0) + Docosahexaenoyl-CoA => TG(20:3(5Z,8Z,11Z)/20:4(8Z,11Z,14Z,17Z)/22:6(4Z,7Z,10Z,13Z,16Z,19Z)) + Coenzyme A
DG(20:3(5Z,8Z,11Z)/20:4(8Z,11Z,14Z,17Z)/0:0) + Tetracosanoyl-CoA   => TG(20:3(5Z,8Z,11Z)/20:4(8Z,11Z,14Z,17Z)/24:0) + Coenzyme A
DG(20:3(5Z,8Z,11Z)/20:4(8Z,11Z,14Z,17Z)/0:0) + Nervonoyl-CoA => TG(20:3(5Z,8Z,11Z)/20:4(8Z,11Z,14Z,17Z)/24:1(15Z)) + Coenzyme A
DG(20:3(5Z,8Z,11Z)/20:5(5Z,8Z,11Z,14Z,17Z)/0:0) + Eicosapentaenoyl-CoA => TG(20:3(5Z,8Z,11Z)/20:5(5Z,8Z,11Z,14Z,17Z)/20:5(5Z,8Z,11Z,14Z,17Z)) + Coenzyme A
DG(20:3(5Z,8Z,11Z)/20:5(5Z,8Z,11Z,14Z,17Z)/0:0) + Docosanoyl-CoA => TG(20:3(5Z,8Z,11Z)/20:5(5Z,8Z,11Z,14Z,17Z)/22:0) + Coenzyme A
DG(20:3(5Z,8Z,11Z)/20:5(5Z,8Z,11Z,14Z,17Z)/0:0) + Erucoyl-CoA => TG(20:3(5Z,8Z,11Z)/20:5(5Z,8Z,11Z,14Z,17Z)/22:1(13Z)) + Coenzyme A
DG(20:3(5Z,8Z,11Z)/20:5(5Z,8Z,11Z,14Z,17Z)/0:0) + Docosadienoyl-CoA => TG(20:3(5Z,8Z,11Z)/20:5(5Z,8Z,11Z,14Z,17Z)/22:2(13Z,16Z)) + Coenzyme A
DG(20:3(5Z,8Z,11Z)/20:5(5Z,8Z,11Z,14Z,17Z)/0:0) + Adrenoyl-CoA => TG(20:3(5Z,8Z,11Z)/20:5(5Z,8Z,11Z,14Z,17Z)/22:4(7Z,10Z,13Z,16Z)) + Coenzyme A
DG(20:3(5Z,8Z,11Z)/20:5(5Z,8Z,11Z,14Z,17Z)/0:0) + Osbondoyl-CoA => TG(20:3(5Z,8Z,11Z)/20:5(5Z,8Z,11Z,14Z,17Z)/22:5(4Z,7Z,10Z,13Z,16Z)) + Coenzyme A
DG(20:3(5Z,8Z,11Z)/20:5(5Z,8Z,11Z,14Z,17Z)/0:0) + Clupanodonoyl-CoA => TG(20:3(5Z,8Z,11Z)/20:5(5Z,8Z,11Z,14Z,17Z)/22:5(7Z,10Z,13Z,16Z,19Z)) + Coenzyme A
DG(20:3(5Z,8Z,11Z)/20:5(5Z,8Z,11Z,14Z,17Z)/0:0) + Docosahexaenoyl-CoA => TG(20:3(5Z,8Z,11Z)/20:5(5Z,8Z,11Z,14Z,17Z)/22:6(4Z,7Z,10Z,13Z,16Z,19Z)) + Coenzyme A
DG(20:3(5Z,8Z,11Z)/20:5(5Z,8Z,11Z,14Z,17Z)/0:0) + Tetracosanoyl-CoA   => TG(20:3(5Z,8Z,11Z)/20:5(5Z,8Z,11Z,14Z,17Z)/24:0) + Coenzyme A
DG(20:3(5Z,8Z,11Z)/20:5(5Z,8Z,11Z,14Z,17Z)/0:0) + Nervonoyl-CoA => TG(20:3(5Z,8Z,11Z)/20:5(5Z,8Z,11Z,14Z,17Z)/24:1(15Z)) + Coenzyme A
DG(20:3(5Z,8Z,11Z)/22:0/0:0) + Docosanoyl-CoA => TG(20:3(5Z,8Z,11Z)/22:0/22:0) + Coenzyme A
DG(20:3(5Z,8Z,11Z)/22:0/0:0) + Erucoyl-CoA => TG(20:3(5Z,8Z,11Z)/22:0/22:1(13Z)) + Coenzyme A
DG(20:3(5Z,8Z,11Z)/22:0/0:0) + Docosadienoyl-CoA => TG(20:3(5Z,8Z,11Z)/22:0/22:2(13Z,16Z)) + Coenzyme A
DG(20:3(5Z,8Z,11Z)/22:0/0:0) + Adrenoyl-CoA => TG(20:3(5Z,8Z,11Z)/22:0/22:4(7Z,10Z,13Z,16Z)) + Coenzyme A
DG(20:3(5Z,8Z,11Z)/22:0/0:0) + Osbondoyl-CoA => TG(20:3(5Z,8Z,11Z)/22:0/22:5(4Z,7Z,10Z,13Z,16Z)) + Coenzyme A
DG(20:3(5Z,8Z,11Z)/22:0/0:0) + Clupanodonoyl-CoA => TG(20:3(5Z,8Z,11Z)/22:0/22:5(7Z,10Z,13Z,16Z,19Z)) + Coenzyme A
DG(20:3(5Z,8Z,11Z)/22:0/0:0) + Docosahexaenoyl-CoA => TG(20:3(5Z,8Z,11Z)/22:0/22:6(4Z,7Z,10Z,13Z,16Z,19Z)) + Coenzyme A
DG(20:3(5Z,8Z,11Z)/22:0/0:0) + Tetracosanoyl-CoA   => TG(20:3(5Z,8Z,11Z)/22:0/24:0) + Coenzyme A
DG(20:3(5Z,8Z,11Z)/22:0/0:0) + Nervonoyl-CoA => TG(20:3(5Z,8Z,11Z)/22:0/24:1(15Z)) + Coenzyme A
DG(20:3(5Z,8Z,11Z)/22:1(13Z)/0:0) + Erucoyl-CoA => TG(20:3(5Z,8Z,11Z)/22:1(13Z)/22:1(13Z)) + Coenzyme A
DG(20:3(5Z,8Z,11Z)/22:1(13Z)/0:0) + Docosadienoyl-CoA => TG(20:3(5Z,8Z,11Z)/22:1(13Z)/22:2(13Z,16Z)) + Coenzyme A
DG(20:3(5Z,8Z,11Z)/22:1(13Z)/0:0) + Adrenoyl-CoA => TG(20:3(5Z,8Z,11Z)/22:1(13Z)/22:4(7Z,10Z,13Z,16Z)) + Coenzyme A
DG(20:3(5Z,8Z,11Z)/22:1(13Z)/0:0) + Osbondoyl-CoA => TG(20:3(5Z,8Z,11Z)/22:1(13Z)/22:5(4Z,7Z,10Z,13Z,16Z)) + Coenzyme A
DG(20:3(5Z,8Z,11Z)/22:1(13Z)/0:0) + Clupanodonoyl-CoA => TG(20:3(5Z,8Z,11Z)/22:1(13Z)/22:5(7Z,10Z,13Z,16Z,19Z)) + Coenzyme A
DG(20:3(5Z,8Z,11Z)/22:1(13Z)/0:0) + Docosahexaenoyl-CoA => TG(20:3(5Z,8Z,11Z)/22:1(13Z)/22:6(4Z,7Z,10Z,13Z,16Z,19Z)) + Coenzyme A
DG(20:3(5Z,8Z,11Z)/22:1(13Z)/0:0) + Tetracosanoyl-CoA   => TG(20:3(5Z,8Z,11Z)/22:1(13Z)/24:0) + Coenzyme A
DG(20:3(5Z,8Z,11Z)/22:1(13Z)/0:0) + Nervonoyl-CoA => TG(20:3(5Z,8Z,11Z)/22:1(13Z)/24:1(15Z)) + Coenzyme A
DG(20:3(5Z,8Z,11Z)/22:2(13Z,16Z)/0:0) + Docosadienoyl-CoA => TG(20:3(5Z,8Z,11Z)/22:2(13Z,16Z)/22:2(13Z,16Z)) + Coenzyme A
DG(20:3(5Z,8Z,11Z)/22:2(13Z,16Z)/0:0) + Adrenoyl-CoA => TG(20:3(5Z,8Z,11Z)/22:2(13Z,16Z)/22:4(7Z,10Z,13Z,16Z)) + Coenzyme A
DG(20:3(5Z,8Z,11Z)/22:2(13Z,16Z)/0:0) + Osbondoyl-CoA => TG(20:3(5Z,8Z,11Z)/22:2(13Z,16Z)/22:5(4Z,7Z,10Z,13Z,16Z)) + Coenzyme A
DG(20:3(5Z,8Z,11Z)/22:2(13Z,16Z)/0:0) + Clupanodonoyl-CoA => TG(20:3(5Z,8Z,11Z)/22:2(13Z,16Z)/22:5(7Z,10Z,13Z,16Z,19Z)) + Coenzyme A
DG(20:3(5Z,8Z,11Z)/22:2(13Z,16Z)/0:0) + Docosahexaenoyl-CoA => TG(20:3(5Z,8Z,11Z)/22:2(13Z,16Z)/22:6(4Z,7Z,10Z,13Z,16Z,19Z)) + Coenzyme A
DG(20:3(5Z,8Z,11Z)/22:2(13Z,16Z)/0:0) + Tetracosanoyl-CoA   => TG(20:3(5Z,8Z,11Z)/22:2(13Z,16Z)/24:0) + Coenzyme A
DG(20:3(5Z,8Z,11Z)/22:2(13Z,16Z)/0:0) + Nervonoyl-CoA => TG(20:3(5Z,8Z,11Z)/22:2(13Z,16Z)/24:1(15Z)) + Coenzyme A
DG(20:3(5Z,8Z,11Z)/22:4(7Z,10Z,13Z,16Z)/0:0) + Adrenoyl-CoA => TG(20:3(5Z,8Z,11Z)/22:4(7Z,10Z,13Z,16Z)/22:4(7Z,10Z,13Z,16Z)) + Coenzyme A
DG(20:3(5Z,8Z,11Z)/22:4(7Z,10Z,13Z,16Z)/0:0) + Osbondoyl-CoA => TG(20:3(5Z,8Z,11Z)/22:4(7Z,10Z,13Z,16Z)/22:5(4Z,7Z,10Z,13Z,16Z)) + Coenzyme A
DG(20:3(5Z,8Z,11Z)/22:4(7Z,10Z,13Z,16Z)/0:0) + Clupanodonoyl-CoA => TG(20:3(5Z,8Z,11Z)/22:4(7Z,10Z,13Z,16Z)/22:5(7Z,10Z,13Z,16Z,19Z)) + Coenzyme A
DG(20:3(5Z,8Z,11Z)/22:4(7Z,10Z,13Z,16Z)/0:0) + Docosahexaenoyl-CoA => TG(20:3(5Z,8Z,11Z)/22:4(7Z,10Z,13Z,16Z)/22:6(4Z,7Z,10Z,13Z,16Z,19Z)) + Coenzyme A
DG(20:3(5Z,8Z,11Z)/22:4(7Z,10Z,13Z,16Z)/0:0) + Tetracosanoyl-CoA   => TG(20:3(5Z,8Z,11Z)/22:4(7Z,10Z,13Z,16Z)/24:0) + Coenzyme A
DG(20:3(5Z,8Z,11Z)/22:4(7Z,10Z,13Z,16Z)/0:0) + Nervonoyl-CoA => TG(20:3(5Z,8Z,11Z)/22:4(7Z,10Z,13Z,16Z)/24:1(15Z)) + Coenzyme A
DG(20:3(5Z,8Z,11Z)/22:5(4Z,7Z,10Z,13Z,16Z)/0:0) + Osbondoyl-CoA => TG(20:3(5Z,8Z,11Z)/22:5(4Z,7Z,10Z,13Z,16Z)/22:5(4Z,7Z,10Z,13Z,16Z)) + Coenzyme A
DG(20:3(5Z,8Z,11Z)/22:5(4Z,7Z,10Z,13Z,16Z)/0:0) + Clupanodonoyl-CoA => TG(20:3(5Z,8Z,11Z)/22:5(4Z,7Z,10Z,13Z,16Z)/22:5(7Z,10Z,13Z,16Z,19Z)) + Coenzyme A
DG(20:3(5Z,8Z,11Z)/22:5(4Z,7Z,10Z,13Z,16Z)/0:0) + Docosahexaenoyl-CoA => TG(20:3(5Z,8Z,11Z)/22:5(4Z,7Z,10Z,13Z,16Z)/22:6(4Z,7Z,10Z,13Z,16Z,19Z)) + Coenzyme A
DG(20:3(5Z,8Z,11Z)/22:5(4Z,7Z,10Z,13Z,16Z)/0:0) + Tetracosanoyl-CoA   => TG(20:3(5Z,8Z,11Z)/22:5(4Z,7Z,10Z,13Z,16Z)/24:0) + Coenzyme A
DG(20:3(5Z,8Z,11Z)/22:5(4Z,7Z,10Z,13Z,16Z)/0:0) + Nervonoyl-CoA => TG(20:3(5Z,8Z,11Z)/22:5(4Z,7Z,10Z,13Z,16Z)/24:1(15Z)) + Coenzyme A
DG(20:3(5Z,8Z,11Z)/22:5(7Z,10Z,13Z,16Z,19Z)/0:0) + Clupanodonoyl-CoA => TG(20:3(5Z,8Z,11Z)/22:5(7Z,10Z,13Z,16Z,19Z)/22:5(7Z,10Z,13Z,16Z,19Z)) + Coenzyme A
DG(20:3(5Z,8Z,11Z)/22:5(7Z,10Z,13Z,16Z,19Z)/0:0) + Docosahexaenoyl-CoA => TG(20:3(5Z,8Z,11Z)/22:5(7Z,10Z,13Z,16Z,19Z)/22:6(4Z,7Z,10Z,13Z,16Z,19Z)) + Coenzyme A
DG(20:3(5Z,8Z,11Z)/22:5(7Z,10Z,13Z,16Z,19Z)/0:0) + Tetracosanoyl-CoA   => TG(20:3(5Z,8Z,11Z)/22:5(7Z,10Z,13Z,16Z,19Z)/24:0) + Coenzyme A
DG(20:3(5Z,8Z,11Z)/22:5(7Z,10Z,13Z,16Z,19Z)/0:0) + Nervonoyl-CoA => TG(20:3(5Z,8Z,11Z)/22:5(7Z,10Z,13Z,16Z,19Z)/24:1(15Z)) + Coenzyme A
DG(20:3(5Z,8Z,11Z)/22:6(4Z,7Z,10Z,13Z,16Z,19Z)/0:0) + Docosahexaenoyl-CoA => TG(20:3(5Z,8Z,11Z)/22:6(4Z,7Z,10Z,13Z,16Z,19Z)/22:6(4Z,7Z,10Z,13Z,16Z,19Z)) + Coenzyme A
DG(20:3(5Z,8Z,11Z)/22:6(4Z,7Z,10Z,13Z,16Z,19Z)/0:0) + Tetracosanoyl-CoA   => TG(20:3(5Z,8Z,11Z)/22:6(4Z,7Z,10Z,13Z,16Z,19Z)/24:0) + Coenzyme A
DG(20:3(5Z,8Z,11Z)/22:6(4Z,7Z,10Z,13Z,16Z,19Z)/0:0) + Nervonoyl-CoA => TG(20:3(5Z,8Z,11Z)/22:6(4Z,7Z,10Z,13Z,16Z,19Z)/24:1(15Z)) + Coenzyme A
DG(20:3(5Z,8Z,11Z)/24:0/0:0) + Tetracosanoyl-CoA   => TG(20:3(5Z,8Z,11Z)/24:0/24:0) + Coenzyme A
DG(20:3(5Z,8Z,11Z)/24:0/0:0) + Nervonoyl-CoA => TG(20:3(5Z,8Z,11Z)/24:0/24:1(15Z)) + Coenzyme A
DG(20:3(5Z,8Z,11Z)/24:1(15Z)/0:0) + Nervonoyl-CoA => TG(20:3(5Z,8Z,11Z)/24:1(15Z)/24:1(15Z)) + Coenzyme A
DG(20:3(8Z,11Z,14Z)/20:3(8Z,11Z,14Z)/0:0) + Dihomo-γ-Linolenoyl-CoA => TG(20:3(8Z,11Z,14Z)/20:3(8Z,11Z,14Z)/20:3(8Z,11Z,14Z)) + Coenzyme A
DG(20:3(8Z,11Z,14Z)/20:3(8Z,11Z,14Z)/0:0) + Arachidonyl-CoA => TG(20:3(8Z,11Z,14Z)/20:3(8Z,11Z,14Z)/20:4(5Z,8Z,11Z,14Z)) + Coenzyme A
DG(20:3(8Z,11Z,14Z)/20:3(8Z,11Z,14Z)/0:0) + Eicosatetraenoyl-CoA => TG(20:3(8Z,11Z,14Z)/20:3(8Z,11Z,14Z)/20:4(8Z,11Z,14Z,17Z)) + Coenzyme A
DG(20:3(8Z,11Z,14Z)/20:3(8Z,11Z,14Z)/0:0) + Eicosapentaenoyl-CoA => TG(20:3(8Z,11Z,14Z)/20:3(8Z,11Z,14Z)/20:5(5Z,8Z,11Z,14Z,17Z)) + Coenzyme A
DG(20:3(8Z,11Z,14Z)/20:3(8Z,11Z,14Z)/0:0) + Docosanoyl-CoA => TG(20:3(8Z,11Z,14Z)/20:3(8Z,11Z,14Z)/22:0) + Coenzyme A
DG(20:3(8Z,11Z,14Z)/20:3(8Z,11Z,14Z)/0:0) + Erucoyl-CoA => TG(20:3(8Z,11Z,14Z)/20:3(8Z,11Z,14Z)/22:1(13Z)) + Coenzyme A
DG(20:3(8Z,11Z,14Z)/20:3(8Z,11Z,14Z)/0:0) + Docosadienoyl-CoA => TG(20:3(8Z,11Z,14Z)/20:3(8Z,11Z,14Z)/22:2(13Z,16Z)) + Coenzyme A
DG(20:3(8Z,11Z,14Z)/20:3(8Z,11Z,14Z)/0:0) + Adrenoyl-CoA => TG(20:3(8Z,11Z,14Z)/20:3(8Z,11Z,14Z)/22:4(7Z,10Z,13Z,16Z)) + Coenzyme A
DG(20:3(8Z,11Z,14Z)/20:3(8Z,11Z,14Z)/0:0) + Osbondoyl-CoA => TG(20:3(8Z,11Z,14Z)/20:3(8Z,11Z,14Z)/22:5(4Z,7Z,10Z,13Z,16Z)) + Coenzyme A
DG(20:3(8Z,11Z,14Z)/20:3(8Z,11Z,14Z)/0:0) + Clupanodonoyl-CoA => TG(20:3(8Z,11Z,14Z)/20:3(8Z,11Z,14Z)/22:5(7Z,10Z,13Z,16Z,19Z)) + Coenzyme A
DG(20:3(8Z,11Z,14Z)/20:3(8Z,11Z,14Z)/0:0) + Docosahexaenoyl-CoA => TG(20:3(8Z,11Z,14Z)/20:3(8Z,11Z,14Z)/22:6(4Z,7Z,10Z,13Z,16Z,19Z)) + Coenzyme A
DG(20:3(8Z,11Z,14Z)/20:3(8Z,11Z,14Z)/0:0) + Tetracosanoyl-CoA   => TG(20:3(8Z,11Z,14Z)/20:3(8Z,11Z,14Z)/24:0) + Coenzyme A
DG(20:3(8Z,11Z,14Z)/20:3(8Z,11Z,14Z)/0:0) + Nervonoyl-CoA => TG(20:3(8Z,11Z,14Z)/20:3(8Z,11Z,14Z)/24:1(15Z)) + Coenzyme A
DG(20:3(8Z,11Z,14Z)/20:4(5Z,8Z,11Z,14Z)/0:0) + Arachidonyl-CoA => TG(20:3(8Z,11Z,14Z)/20:4(5Z,8Z,11Z,14Z)/20:4(5Z,8Z,11Z,14Z)) + Coenzyme A
DG(20:3(8Z,11Z,14Z)/20:4(5Z,8Z,11Z,14Z)/0:0) + Eicosatetraenoyl-CoA => TG(20:3(8Z,11Z,14Z)/20:4(5Z,8Z,11Z,14Z)/20:4(8Z,11Z,14Z,17Z)) + Coenzyme A
DG(20:3(8Z,11Z,14Z)/20:4(5Z,8Z,11Z,14Z)/0:0) + Eicosapentaenoyl-CoA => TG(20:3(8Z,11Z,14Z)/20:4(5Z,8Z,11Z,14Z)/20:5(5Z,8Z,11Z,14Z,17Z)) + Coenzyme A
DG(20:3(8Z,11Z,14Z)/20:4(5Z,8Z,11Z,14Z)/0:0) + Docosanoyl-CoA => TG(20:3(8Z,11Z,14Z)/20:4(5Z,8Z,11Z,14Z)/22:0) + Coenzyme A
DG(20:3(8Z,11Z,14Z)/20:4(5Z,8Z,11Z,14Z)/0:0) + Erucoyl-CoA => TG(20:3(8Z,11Z,14Z)/20:4(5Z,8Z,11Z,14Z)/22:1(13Z)) + Coenzyme A
DG(20:3(8Z,11Z,14Z)/20:4(5Z,8Z,11Z,14Z)/0:0) + Docosadienoyl-CoA => TG(20:3(8Z,11Z,14Z)/20:4(5Z,8Z,11Z,14Z)/22:2(13Z,16Z)) + Coenzyme A
DG(20:3(8Z,11Z,14Z)/20:4(5Z,8Z,11Z,14Z)/0:0) + Adrenoyl-CoA => TG(20:3(8Z,11Z,14Z)/20:4(5Z,8Z,11Z,14Z)/22:4(7Z,10Z,13Z,16Z)) + Coenzyme A
DG(20:3(8Z,11Z,14Z)/20:4(5Z,8Z,11Z,14Z)/0:0) + Osbondoyl-CoA => TG(20:3(8Z,11Z,14Z)/20:4(5Z,8Z,11Z,14Z)/22:5(4Z,7Z,10Z,13Z,16Z)) + Coenzyme A
DG(20:3(8Z,11Z,14Z)/20:4(5Z,8Z,11Z,14Z)/0:0) + Clupanodonoyl-CoA => TG(20:3(8Z,11Z,14Z)/20:4(5Z,8Z,11Z,14Z)/22:5(7Z,10Z,13Z,16Z,19Z)) + Coenzyme A
DG(20:3(8Z,11Z,14Z)/20:4(5Z,8Z,11Z,14Z)/0:0) + Docosahexaenoyl-CoA => TG(20:3(8Z,11Z,14Z)/20:4(5Z,8Z,11Z,14Z)/22:6(4Z,7Z,10Z,13Z,16Z,19Z)) + Coenzyme A
DG(20:3(8Z,11Z,14Z)/20:4(5Z,8Z,11Z,14Z)/0:0) + Tetracosanoyl-CoA   => TG(20:3(8Z,11Z,14Z)/20:4(5Z,8Z,11Z,14Z)/24:0) + Coenzyme A
DG(20:3(8Z,11Z,14Z)/20:4(5Z,8Z,11Z,14Z)/0:0) + Nervonoyl-CoA => TG(20:3(8Z,11Z,14Z)/20:4(5Z,8Z,11Z,14Z)/24:1(15Z)) + Coenzyme A
DG(20:3(8Z,11Z,14Z)/20:4(8Z,11Z,14Z,17Z)/0:0) + Eicosatetraenoyl-CoA => TG(20:3(8Z,11Z,14Z)/20:4(8Z,11Z,14Z,17Z)/20:4(8Z,11Z,14Z,17Z)) + Coenzyme A
DG(20:3(8Z,11Z,14Z)/20:4(8Z,11Z,14Z,17Z)/0:0) + Eicosapentaenoyl-CoA => TG(20:3(8Z,11Z,14Z)/20:4(8Z,11Z,14Z,17Z)/20:5(5Z,8Z,11Z,14Z,17Z)) + Coenzyme A
DG(20:3(8Z,11Z,14Z)/20:4(8Z,11Z,14Z,17Z)/0:0) + Docosanoyl-CoA => TG(20:3(8Z,11Z,14Z)/20:4(8Z,11Z,14Z,17Z)/22:0) + Coenzyme A
DG(20:3(8Z,11Z,14Z)/20:4(8Z,11Z,14Z,17Z)/0:0) + Erucoyl-CoA => TG(20:3(8Z,11Z,14Z)/20:4(8Z,11Z,14Z,17Z)/22:1(13Z)) + Coenzyme A
DG(20:3(8Z,11Z,14Z)/20:4(8Z,11Z,14Z,17Z)/0:0) + Docosadienoyl-CoA => TG(20:3(8Z,11Z,14Z)/20:4(8Z,11Z,14Z,17Z)/22:2(13Z,16Z)) + Coenzyme A
DG(20:3(8Z,11Z,14Z)/20:4(8Z,11Z,14Z,17Z)/0:0) + Adrenoyl-CoA => TG(20:3(8Z,11Z,14Z)/20:4(8Z,11Z,14Z,17Z)/22:4(7Z,10Z,13Z,16Z)) + Coenzyme A
DG(20:3(8Z,11Z,14Z)/20:4(8Z,11Z,14Z,17Z)/0:0) + Osbondoyl-CoA => TG(20:3(8Z,11Z,14Z)/20:4(8Z,11Z,14Z,17Z)/22:5(4Z,7Z,10Z,13Z,16Z)) + Coenzyme A
DG(20:3(8Z,11Z,14Z)/20:4(8Z,11Z,14Z,17Z)/0:0) + Clupanodonoyl-CoA => TG(20:3(8Z,11Z,14Z)/20:4(8Z,11Z,14Z,17Z)/22:5(7Z,10Z,13Z,16Z,19Z)) + Coenzyme A
DG(20:3(8Z,11Z,14Z)/20:4(8Z,11Z,14Z,17Z)/0:0) + Docosahexaenoyl-CoA => TG(20:3(8Z,11Z,14Z)/20:4(8Z,11Z,14Z,17Z)/22:6(4Z,7Z,10Z,13Z,16Z,19Z)) + Coenzyme A
DG(20:3(8Z,11Z,14Z)/20:4(8Z,11Z,14Z,17Z)/0:0) + Tetracosanoyl-CoA   => TG(20:3(8Z,11Z,14Z)/20:4(8Z,11Z,14Z,17Z)/24:0) + Coenzyme A
DG(20:3(8Z,11Z,14Z)/20:4(8Z,11Z,14Z,17Z)/0:0) + Nervonoyl-CoA => TG(20:3(8Z,11Z,14Z)/20:4(8Z,11Z,14Z,17Z)/24:1(15Z)) + Coenzyme A
DG(20:3(8Z,11Z,14Z)/20:5(5Z,8Z,11Z,14Z,17Z)/0:0) + Eicosapentaenoyl-CoA => TG(20:3(8Z,11Z,14Z)/20:5(5Z,8Z,11Z,14Z,17Z)/20:5(5Z,8Z,11Z,14Z,17Z)) + Coenzyme A
DG(20:3(8Z,11Z,14Z)/20:5(5Z,8Z,11Z,14Z,17Z)/0:0) + Docosanoyl-CoA => TG(20:3(8Z,11Z,14Z)/20:5(5Z,8Z,11Z,14Z,17Z)/22:0) + Coenzyme A
DG(20:3(8Z,11Z,14Z)/20:5(5Z,8Z,11Z,14Z,17Z)/0:0) + Erucoyl-CoA => TG(20:3(8Z,11Z,14Z)/20:5(5Z,8Z,11Z,14Z,17Z)/22:1(13Z)) + Coenzyme A
DG(20:3(8Z,11Z,14Z)/20:5(5Z,8Z,11Z,14Z,17Z)/0:0) + Docosadienoyl-CoA => TG(20:3(8Z,11Z,14Z)/20:5(5Z,8Z,11Z,14Z,17Z)/22:2(13Z,16Z)) + Coenzyme A
DG(20:3(8Z,11Z,14Z)/20:5(5Z,8Z,11Z,14Z,17Z)/0:0) + Adrenoyl-CoA => TG(20:3(8Z,11Z,14Z)/20:5(5Z,8Z,11Z,14Z,17Z)/22:4(7Z,10Z,13Z,16Z)) + Coenzyme A
DG(20:3(8Z,11Z,14Z)/20:5(5Z,8Z,11Z,14Z,17Z)/0:0) + Osbondoyl-CoA => TG(20:3(8Z,11Z,14Z)/20:5(5Z,8Z,11Z,14Z,17Z)/22:5(4Z,7Z,10Z,13Z,16Z)) + Coenzyme A
DG(20:3(8Z,11Z,14Z)/20:5(5Z,8Z,11Z,14Z,17Z)/0:0) + Clupanodonoyl-CoA => TG(20:3(8Z,11Z,14Z)/20:5(5Z,8Z,11Z,14Z,17Z)/22:5(7Z,10Z,13Z,16Z,19Z)) + Coenzyme A
DG(20:3(8Z,11Z,14Z)/20:5(5Z,8Z,11Z,14Z,17Z)/0:0) + Docosahexaenoyl-CoA => TG(20:3(8Z,11Z,14Z)/20:5(5Z,8Z,11Z,14Z,17Z)/22:6(4Z,7Z,10Z,13Z,16Z,19Z)) + Coenzyme A
DG(20:3(8Z,11Z,14Z)/20:5(5Z,8Z,11Z,14Z,17Z)/0:0) + Tetracosanoyl-CoA   => TG(20:3(8Z,11Z,14Z)/20:5(5Z,8Z,11Z,14Z,17Z)/24:0) + Coenzyme A
DG(20:3(8Z,11Z,14Z)/20:5(5Z,8Z,11Z,14Z,17Z)/0:0) + Nervonoyl-CoA => TG(20:3(8Z,11Z,14Z)/20:5(5Z,8Z,11Z,14Z,17Z)/24:1(15Z)) + Coenzyme A
DG(20:3(8Z,11Z,14Z)/22:0/0:0) + Docosanoyl-CoA => TG(20:3(8Z,11Z,14Z)/22:0/22:0) + Coenzyme A
DG(20:3(8Z,11Z,14Z)/22:0/0:0) + Erucoyl-CoA => TG(20:3(8Z,11Z,14Z)/22:0/22:1(13Z)) + Coenzyme A
DG(20:3(8Z,11Z,14Z)/22:0/0:0) + Docosadienoyl-CoA => TG(20:3(8Z,11Z,14Z)/22:0/22:2(13Z,16Z)) + Coenzyme A
DG(20:3(8Z,11Z,14Z)/22:0/0:0) + Adrenoyl-CoA => TG(20:3(8Z,11Z,14Z)/22:0/22:4(7Z,10Z,13Z,16Z)) + Coenzyme A
DG(20:3(8Z,11Z,14Z)/22:0/0:0) + Osbondoyl-CoA => TG(20:3(8Z,11Z,14Z)/22:0/22:5(4Z,7Z,10Z,13Z,16Z)) + Coenzyme A
DG(20:3(8Z,11Z,14Z)/22:0/0:0) + Clupanodonoyl-CoA => TG(20:3(8Z,11Z,14Z)/22:0/22:5(7Z,10Z,13Z,16Z,19Z)) + Coenzyme A
DG(20:3(8Z,11Z,14Z)/22:0/0:0) + Docosahexaenoyl-CoA => TG(20:3(8Z,11Z,14Z)/22:0/22:6(4Z,7Z,10Z,13Z,16Z,19Z)) + Coenzyme A
DG(20:3(8Z,11Z,14Z)/22:0/0:0) + Tetracosanoyl-CoA   => TG(20:3(8Z,11Z,14Z)/22:0/24:0) + Coenzyme A
DG(20:3(8Z,11Z,14Z)/22:0/0:0) + Nervonoyl-CoA => TG(20:3(8Z,11Z,14Z)/22:0/24:1(15Z)) + Coenzyme A
DG(20:3(8Z,11Z,14Z)/22:1(13Z)/0:0) + Erucoyl-CoA => TG(20:3(8Z,11Z,14Z)/22:1(13Z)/22:1(13Z)) + Coenzyme A
DG(20:3(8Z,11Z,14Z)/22:1(13Z)/0:0) + Docosadienoyl-CoA => TG(20:3(8Z,11Z,14Z)/22:1(13Z)/22:2(13Z,16Z)) + Coenzyme A
DG(20:3(8Z,11Z,14Z)/22:1(13Z)/0:0) + Adrenoyl-CoA => TG(20:3(8Z,11Z,14Z)/22:1(13Z)/22:4(7Z,10Z,13Z,16Z)) + Coenzyme A
DG(20:3(8Z,11Z,14Z)/22:1(13Z)/0:0) + Osbondoyl-CoA => TG(20:3(8Z,11Z,14Z)/22:1(13Z)/22:5(4Z,7Z,10Z,13Z,16Z)) + Coenzyme A
DG(20:3(8Z,11Z,14Z)/22:1(13Z)/0:0) + Clupanodonoyl-CoA => TG(20:3(8Z,11Z,14Z)/22:1(13Z)/22:5(7Z,10Z,13Z,16Z,19Z)) + Coenzyme A
DG(20:3(8Z,11Z,14Z)/22:1(13Z)/0:0) + Docosahexaenoyl-CoA => TG(20:3(8Z,11Z,14Z)/22:1(13Z)/22:6(4Z,7Z,10Z,13Z,16Z,19Z)) + Coenzyme A
DG(20:3(8Z,11Z,14Z)/22:1(13Z)/0:0) + Tetracosanoyl-CoA   => TG(20:3(8Z,11Z,14Z)/22:1(13Z)/24:0) + Coenzyme A
DG(20:3(8Z,11Z,14Z)/22:1(13Z)/0:0) + Nervonoyl-CoA => TG(20:3(8Z,11Z,14Z)/22:1(13Z)/24:1(15Z)) + Coenzyme A
DG(20:3(8Z,11Z,14Z)/22:2(13Z,16Z)/0:0) + Docosadienoyl-CoA => TG(20:3(8Z,11Z,14Z)/22:2(13Z,16Z)/22:2(13Z,16Z)) + Coenzyme A
DG(20:3(8Z,11Z,14Z)/22:2(13Z,16Z)/0:0) + Adrenoyl-CoA => TG(20:3(8Z,11Z,14Z)/22:2(13Z,16Z)/22:4(7Z,10Z,13Z,16Z)) + Coenzyme A
DG(20:3(8Z,11Z,14Z)/22:2(13Z,16Z)/0:0) + Osbondoyl-CoA => TG(20:3(8Z,11Z,14Z)/22:2(13Z,16Z)/22:5(4Z,7Z,10Z,13Z,16Z)) + Coenzyme A
DG(20:3(8Z,11Z,14Z)/22:2(13Z,16Z)/0:0) + Clupanodonoyl-CoA => TG(20:3(8Z,11Z,14Z)/22:2(13Z,16Z)/22:5(7Z,10Z,13Z,16Z,19Z)) + Coenzyme A
DG(20:3(8Z,11Z,14Z)/22:2(13Z,16Z)/0:0) + Docosahexaenoyl-CoA => TG(20:3(8Z,11Z,14Z)/22:2(13Z,16Z)/22:6(4Z,7Z,10Z,13Z,16Z,19Z)) + Coenzyme A
DG(20:3(8Z,11Z,14Z)/22:2(13Z,16Z)/0:0) + Tetracosanoyl-CoA   => TG(20:3(8Z,11Z,14Z)/22:2(13Z,16Z)/24:0) + Coenzyme A
DG(20:3(8Z,11Z,14Z)/22:2(13Z,16Z)/0:0) + Nervonoyl-CoA => TG(20:3(8Z,11Z,14Z)/22:2(13Z,16Z)/24:1(15Z)) + Coenzyme A
DG(20:3(8Z,11Z,14Z)/22:4(7Z,10Z,13Z,16Z)/0:0) + Adrenoyl-CoA => TG(20:3(8Z,11Z,14Z)/22:4(7Z,10Z,13Z,16Z)/22:4(7Z,10Z,13Z,16Z)) + Coenzyme A
DG(20:3(8Z,11Z,14Z)/22:4(7Z,10Z,13Z,16Z)/0:0) + Osbondoyl-CoA => TG(20:3(8Z,11Z,14Z)/22:4(7Z,10Z,13Z,16Z)/22:5(4Z,7Z,10Z,13Z,16Z)) + Coenzyme A
DG(20:3(8Z,11Z,14Z)/22:4(7Z,10Z,13Z,16Z)/0:0) + Clupanodonoyl-CoA => TG(20:3(8Z,11Z,14Z)/22:4(7Z,10Z,13Z,16Z)/22:5(7Z,10Z,13Z,16Z,19Z)) + Coenzyme A
DG(20:3(8Z,11Z,14Z)/22:4(7Z,10Z,13Z,16Z)/0:0) + Docosahexaenoyl-CoA => TG(20:3(8Z,11Z,14Z)/22:4(7Z,10Z,13Z,16Z)/22:6(4Z,7Z,10Z,13Z,16Z,19Z)) + Coenzyme A
DG(20:3(8Z,11Z,14Z)/22:4(7Z,10Z,13Z,16Z)/0:0) + Tetracosanoyl-CoA   => TG(20:3(8Z,11Z,14Z)/22:4(7Z,10Z,13Z,16Z)/24:0) + Coenzyme A
DG(20:3(8Z,11Z,14Z)/22:4(7Z,10Z,13Z,16Z)/0:0) + Nervonoyl-CoA => TG(20:3(8Z,11Z,14Z)/22:4(7Z,10Z,13Z,16Z)/24:1(15Z)) + Coenzyme A
DG(20:3(8Z,11Z,14Z)/22:5(4Z,7Z,10Z,13Z,16Z)/0:0) + Osbondoyl-CoA => TG(20:3(8Z,11Z,14Z)/22:5(4Z,7Z,10Z,13Z,16Z)/22:5(4Z,7Z,10Z,13Z,16Z)) + Coenzyme A
DG(20:3(8Z,11Z,14Z)/22:5(4Z,7Z,10Z,13Z,16Z)/0:0) + Clupanodonoyl-CoA => TG(20:3(8Z,11Z,14Z)/22:5(4Z,7Z,10Z,13Z,16Z)/22:5(7Z,10Z,13Z,16Z,19Z)) + Coenzyme A
DG(20:3(8Z,11Z,14Z)/22:5(4Z,7Z,10Z,13Z,16Z)/0:0) + Docosahexaenoyl-CoA => TG(20:3(8Z,11Z,14Z)/22:5(4Z,7Z,10Z,13Z,16Z)/22:6(4Z,7Z,10Z,13Z,16Z,19Z)) + Coenzyme A
DG(20:3(8Z,11Z,14Z)/22:5(4Z,7Z,10Z,13Z,16Z)/0:0) + Tetracosanoyl-CoA   => TG(20:3(8Z,11Z,14Z)/22:5(4Z,7Z,10Z,13Z,16Z)/24:0) + Coenzyme A
DG(20:3(8Z,11Z,14Z)/22:5(4Z,7Z,10Z,13Z,16Z)/0:0) + Nervonoyl-CoA => TG(20:3(8Z,11Z,14Z)/22:5(4Z,7Z,10Z,13Z,16Z)/24:1(15Z)) + Coenzyme A
DG(20:3(8Z,11Z,14Z)/22:5(7Z,10Z,13Z,16Z,19Z)/0:0) + Clupanodonoyl-CoA => TG(20:3(8Z,11Z,14Z)/22:5(7Z,10Z,13Z,16Z,19Z)/22:5(7Z,10Z,13Z,16Z,19Z)) + Coenzyme A
DG(20:3(8Z,11Z,14Z)/22:5(7Z,10Z,13Z,16Z,19Z)/0:0) + Docosahexaenoyl-CoA => TG(20:3(8Z,11Z,14Z)/22:5(7Z,10Z,13Z,16Z,19Z)/22:6(4Z,7Z,10Z,13Z,16Z,19Z)) + Coenzyme A
DG(20:3(8Z,11Z,14Z)/22:5(7Z,10Z,13Z,16Z,19Z)/0:0) + Tetracosanoyl-CoA   => TG(20:3(8Z,11Z,14Z)/22:5(7Z,10Z,13Z,16Z,19Z)/24:0) + Coenzyme A
DG(20:3(8Z,11Z,14Z)/22:5(7Z,10Z,13Z,16Z,19Z)/0:0) + Nervonoyl-CoA => TG(20:3(8Z,11Z,14Z)/22:5(7Z,10Z,13Z,16Z,19Z)/24:1(15Z)) + Coenzyme A
DG(20:3(8Z,11Z,14Z)/22:6(4Z,7Z,10Z,13Z,16Z,19Z)/0:0) + Docosahexaenoyl-CoA => TG(20:3(8Z,11Z,14Z)/22:6(4Z,7Z,10Z,13Z,16Z,19Z)/22:6(4Z,7Z,10Z,13Z,16Z,19Z)) + Coenzyme A
DG(20:3(8Z,11Z,14Z)/22:6(4Z,7Z,10Z,13Z,16Z,19Z)/0:0) + Tetracosanoyl-CoA   => TG(20:3(8Z,11Z,14Z)/22:6(4Z,7Z,10Z,13Z,16Z,19Z)/24:0) + Coenzyme A
DG(20:3(8Z,11Z,14Z)/22:6(4Z,7Z,10Z,13Z,16Z,19Z)/0:0) + Nervonoyl-CoA => TG(20:3(8Z,11Z,14Z)/22:6(4Z,7Z,10Z,13Z,16Z,19Z)/24:1(15Z)) + Coenzyme A
DG(20:3(8Z,11Z,14Z)/24:0/0:0) + Tetracosanoyl-CoA   => TG(20:3(8Z,11Z,14Z)/24:0/24:0) + Coenzyme A
DG(20:3(8Z,11Z,14Z)/24:0/0:0) + Nervonoyl-CoA => TG(20:3(8Z,11Z,14Z)/24:0/24:1(15Z)) + Coenzyme A
DG(20:3(8Z,11Z,14Z)/24:1(15Z)/0:0) + Nervonoyl-CoA => TG(20:3(8Z,11Z,14Z)/24:1(15Z)/24:1(15Z)) + Coenzyme A
DG(20:4(5Z,8Z,11Z,14Z)/20:4(5Z,8Z,11Z,14Z)/0:0) + Arachidonyl-CoA => TG(20:4(5Z,8Z,11Z,14Z)/20:4(5Z,8Z,11Z,14Z)/20:4(5Z,8Z,11Z,14Z)) + Coenzyme A
DG(20:4(5Z,8Z,11Z,14Z)/20:4(5Z,8Z,11Z,14Z)/0:0) + Eicosatetraenoyl-CoA => TG(20:4(5Z,8Z,11Z,14Z)/20:4(5Z,8Z,11Z,14Z)/20:4(8Z,11Z,14Z,17Z)) + Coenzyme A
DG(20:4(5Z,8Z,11Z,14Z)/20:4(5Z,8Z,11Z,14Z)/0:0) + Eicosapentaenoyl-CoA => TG(20:4(5Z,8Z,11Z,14Z)/20:4(5Z,8Z,11Z,14Z)/20:5(5Z,8Z,11Z,14Z,17Z)) + Coenzyme A
DG(20:4(5Z,8Z,11Z,14Z)/20:4(5Z,8Z,11Z,14Z)/0:0) + Docosanoyl-CoA => TG(20:4(5Z,8Z,11Z,14Z)/20:4(5Z,8Z,11Z,14Z)/22:0) + Coenzyme A
DG(20:4(5Z,8Z,11Z,14Z)/20:4(5Z,8Z,11Z,14Z)/0:0) + Erucoyl-CoA => TG(20:4(5Z,8Z,11Z,14Z)/20:4(5Z,8Z,11Z,14Z)/22:1(13Z)) + Coenzyme A
DG(20:4(5Z,8Z,11Z,14Z)/20:4(5Z,8Z,11Z,14Z)/0:0) + Docosadienoyl-CoA => TG(20:4(5Z,8Z,11Z,14Z)/20:4(5Z,8Z,11Z,14Z)/22:2(13Z,16Z)) + Coenzyme A
DG(20:4(5Z,8Z,11Z,14Z)/20:4(5Z,8Z,11Z,14Z)/0:0) + Adrenoyl-CoA => TG(20:4(5Z,8Z,11Z,14Z)/20:4(5Z,8Z,11Z,14Z)/22:4(7Z,10Z,13Z,16Z)) + Coenzyme A
DG(20:4(5Z,8Z,11Z,14Z)/20:4(5Z,8Z,11Z,14Z)/0:0) + Osbondoyl-CoA => TG(20:4(5Z,8Z,11Z,14Z)/20:4(5Z,8Z,11Z,14Z)/22:5(4Z,7Z,10Z,13Z,16Z)) + Coenzyme A
DG(20:4(5Z,8Z,11Z,14Z)/20:4(5Z,8Z,11Z,14Z)/0:0) + Clupanodonoyl-CoA => TG(20:4(5Z,8Z,11Z,14Z)/20:4(5Z,8Z,11Z,14Z)/22:5(7Z,10Z,13Z,16Z,19Z)) + Coenzyme A
DG(20:4(5Z,8Z,11Z,14Z)/20:4(5Z,8Z,11Z,14Z)/0:0) + Docosahexaenoyl-CoA => TG(20:4(5Z,8Z,11Z,14Z)/20:4(5Z,8Z,11Z,14Z)/22:6(4Z,7Z,10Z,13Z,16Z,19Z))[iso3] + Coenzyme A
DG(20:4(5Z,8Z,11Z,14Z)/20:4(5Z,8Z,11Z,14Z)/0:0) + Tetracosanoyl-CoA   => TG(20:4(5Z,8Z,11Z,14Z)/20:4(5Z,8Z,11Z,14Z)/24:0) + Coenzyme A